Energy Production and Conversion in an organism or community that the file does not name
Subsystem of SRR9220670.asm1 (Gibbons-Lab/2021_microbiome_course_data), a genome-scale metabolic model of an organism or community that the file does not name. It holds 5 reactions and 3 genes.
The model file names no subsystems; reactions are grouped by the subsystem or pathway that their identifiers have in BiGG, VMH, KEGG or MetaCyc, so a group may be only a fragment of its pathway.

1. Salicin 6-phosphate glucohydrolase (6PHBG2)
   H2O + Salicin 6-phosphate <-> 2-(Hydroxymethyl)phenol + Beta D glucose 6 phosphate  (cytosol)
   Genes: k141_73_51

2. Glyceraldehyde-3-phosphate dehydrogenase (GAPD_1)
   Glyceraldehyde 3-phosphate + NAD+ + Phosphate -> 3-Phospho-D-glyceroyl phosphate + NADH + H+  (cytosol)
   Genes: k141_54_24

3. Isocitrate:NADP+ oxidoreductase (decarboxylating) (ICITRED)
   Isocitrate + NADP+ <-> H+ + NADPH + Oxalosuccinate  (cytosol)
   Genes: k141_50_70

4. Oxalosuccinate carboxy-lyase (2-oxoglutarate-forming) (OSUCCL)
   H+ + Oxalosuccinate -> 2-Oxoglutarate + CO2  (cytosol)
   Genes: k141_50_70

5. Succinate dehydrogenase dehydrogenase (menaquinone 8 as acceptor) (SUCD2)
   FAD + 2 H+ + Menaquinone 7 + Succinate -> FADH2 + Fumarate + Menaquinol 7  (cytosol)